Bacteroides thetaiotaomicron 7330 (maitevs/proyecto_redes): Lysine metabolism
Organism: Bacteroides thetaiotaomicron
3 reactions and 1 gene.
The model file names no subsystems; reactions are grouped by the subsystem or pathway that their identifiers have in BiGG, VMH, KEGG or MetaCyc, so a group may be only a fragment of its pathway.

reaction | equation | compartment | EC | gene rule | PMID
L,L-diaminopimelate aminotransferase | LL-2,6-Diaminoheptanedioate + 2-Oxoglutarate <-> L-glutamate + H+ + H2O + 2,3,4,5-Tetrahydrodipicolinate | cytosol | - | Bacteroides_thetaiotaomicron_7330___RAST_CDS_2116 | -
Dihydrodipicolinate reductase (NADPH), reversible | 2,3-Dihydrodipicolinate + H+ + NADPH <-> NADP+ + 2,3,4,5-Tetrahydrodipicolinate | cytosol | - | - | -
L-2-Amino-6-oxopimelate conversion to 2,3,4,5-Tetrahydrodipicolinate (spontaneous) | L-2-Amino-6-oxopimelate -> H+ + H2O + 2,3,4,5-Tetrahydrodipicolinate | cytosol | - | - | -